Organism: Mus musculus
Category: Metabolic

Description:
A triglyceride (TG, triacylglycerol, TAG, or triacylglyceride) is an ester derived from glycerol and three fatty acids. Triglycerides are the main constituents of body fat in humans and other animals, as well as vegetable fat. They are also present in the blood to enable the bidirectional transference of adipose fat and blood glucose from the liver, and are a major component of human skin oils (Wikipedia). De novo biosynthesis of triglycerides is also known as the phosphatidic acid pathway, and it is mainly associated with the liver and adipose tissue. All membrane-localized enzymes are coloured dark green in the image. First, dihydroxyacetone phosphate (or glycerone phosphate) from glycolysis is used by the cytosolic enzyme glycerol-3-phosphate dehydrogenase [NAD(+)] to synthesize sn-glycerol 3-phosphate. Second, the mitochondrial outer membrane enzyme glycerol-3-phosphate acyltransferase esterifies an acyl-group to the sn-1 position of sn-glycerol 3-phosphate to form 1-acyl-sn-glycerol 3-phosphate (lysophosphatidic acid or LPA). The next three steps are localized to the endoplasmic reticulum membrane. The enzyme 1-acyl-sn-glycerol-3-phosphate acyltransferase converts LPA into phosphatidic acid (1,2-diacyl-sn-glycerol 3-phosphate) by esterifying an acyl-group to the sn-2 position of the glycerol backbone. Next, magnesium-dependent phosphatidate phosphatase catalyzes the conversion of phosphatidic acid into diacylglycerol. Last, the enzyme diacylglycerol O-acyltransferase synthesizes triacylglycerol from diacylglycerol and a fatty acyl-CoA.

Steps:
1. NADH + Dihydroxyacetone phosphate + Hydrogen Ion => NAD + Glycerol 3-phosphate; enzyme: Glycerol-3-phosphate dehydrogenase [NAD(+)], cytoplasmic (Gpd1)
2. Octanoyl-CoA + Glycerol 3-phosphate => Coenzyme A + LPA(8:0/0:0); enzyme: Glycerol-3-phosphate acyltransferase 1, mitochondrial (Gpam)
3. Transport: LPA(8:0/0:0) [Mitochondrial Outer Membrane] => LPA(8:0/0:0) [Endoplasmic Reticulum Membrane]
4. LPA(8:0/0:0) + Tridecanoyl-CoA => Coenzyme A + PA(8:0/13:0); enzyme: 1-acyl-sn-glycerol-3-phosphate acyltransferase beta (Agpat2)
5. Water + PA(8:0/13:0) => DG(8:0/13:0/0:0) + Phosphate; enzyme: Phosphatidate phosphatase LPIN1 (Lpin1)
6. DG(8:0/13:0/0:0) + Isoheptadecanoyl-CoA => Coenzyme A + TG(8:0/13:0/i-17:0); enzyme: Diacylglycerol O-acyltransferase 1 (Dgat1)

Linked pathways:
Glycolysis via Dihydroxyacetone phosphate

Proteins:
Diacylglycerol O-acyltransferase 1 (Dgat1, Q9Z2A7); Glycerol-3-phosphate acyltransferase 1, mitochondrial (Gpam, Q61586); Phosphatidate phosphatase LPIN1 (Lpin1, Q91ZP3); 1-acyl-sn-glycerol-3-phosphate acyltransferase beta (Agpat2, Q8K3K7); Glycerol-3-phosphate dehydrogenase [NAD(+)], cytoplasmic (Gpd1, P13707)

Metabolites:
Coenzyme A; DG(8:0/13:0/0:0); Dihydroxyacetone phosphate; Glycerol 3-phosphate; Hydrogen Ion; Isoheptadecanoyl-CoA; LPA(8:0/0:0); NAD; NADH; Octanoyl-CoA; PA(8:0/13:0); Phosphate; TG(8:0/13:0/i-17:0); Tridecanoyl-CoA; Water

Pathway: De Novo Triacylglycerol Biosynthesis TG(8:0/13:0/i-17:0) (SMP0102781, PW103821)